One subsystem of Clostridium_sp_M62 (aitorres2/Analysis-of-Metabolic-Interactions-in-a-Synthetic-Consortium-Including-Butyrogenic-Gut-Microbes), a genome-scale metabolic model of an organism or community that the file does not name: 5 reactions and 4 genes.

1. L-Tryptophan:2-oxoglutarate aminotransferase, EC 2.6.1.1, 2.6.1.57, 2.6.1.27
   2-Oxoglutarate + L-Tryptophan <=> L-Glutamate + Indolepyruvate  (cytosol)
   Genes: contig_23_4476_5639 or contig_24_126444_125323 or contig_35_18967_17864

2. 5-Hydroxy-L-tryptophan:2-oxoglutarate aminotransferase, EC 2.6.1.1, 2.6.1.57, 2.6.1.27
   2-Oxoglutarate + 5-Hydroxy-L-tryptophan <=> L-Glutamate + 5-Hydroxyindolepyruvate  (cytosol)
   Genes: contig_23_4476_5639 or contig_24_126444_125323 or contig_35_18967_17864

3. 3-(aryl)acrylate reductase, EC 1.3.8.15
   (E)-Cinnamate + ETF-Reduced => H+ + ETF-Oxidized + Phenylpropanoate  (cytosol)
   Genes: contig_34_80452_79301

4. 3-(aryl)acrylate reductase, EC 1.3.8.15
   ETF-Reduced + (2E)-3-(1H-indol-3-yl)prop-2-enoate => H+ + ETF-Oxidized + 3-(1H-indol-3-yl)propanoate  (cytosol)
   Genes: contig_34_80452_79301

5. 3-(aryl)acrylate reductase, EC 1.3.8.15
   4-Coumarate + ETF-Reduced => H+ + ETF-Oxidized + Phloretate  (cytosol)
   Genes: contig_34_80452_79301

Subsystem: PWY-8017-2